PlantCoreMetabolism v1.3.0 (cropsinsilico/ODE_FBA_Photosynthesis2021): sucrosebiosynthesis
Organism: an organism or community that the file does not name
5 reactions and 19 genes.

reaction | equation | compartment | EC | gene rule | PMID
PHOSPHOGLUCMUT-RXN:|Phosphoglucomutase| | GLC-1-P <-> GLC-6-P | plastid | 5.4.2.2 | Glyma.10G210700 or Glyma.03G046100 or Glyma.20G179900 or Glyma.20G018000 or Glyma.03G042000 | -
PHOSPHOGLUCMUT-RXN:|Phosphoglucomutase| | GLC-1-P <-> GLC-6-P | cytoplasm | 5.4.2.2 | Glyma.03G042000 or Glyma.05G237000 | -
GLUC1PURIDYLTRANS-RXN:UTP--glucose-1-phosphate uridylyltransferase | 0.5 aUTP + 0.5 UTP + GLC-1-P + 0.85 H+ <-> 0.65 PPi + 0.35 aPPI + UDP_GLUCOSE | cytoplasm | 2.7.7.9 | Glyma.12G133100 or Glyma.06G118100 or Glyma.09G113700 or Glyma.06G001900 or Glyma.U041600 or Glyma.10G114200 | -
SUCROSE-PHOSPHATE-SYNTHASE-RXN:Sucrose-phosphate synthase | FRUCTOSE-6P + UDP_GLUCOSE -> SUCROSE-6P + 0.5 UDP + 0.5 aUDP + 0.5 H+ | cytoplasm | 2.4.1.14 | Glyma.08G308600 or Glyma.06G323700 or Glyma.14G029100 or Glyma.18G108100 | -
SUCROSE-PHOSPHATASE-RXN:Sucrose-phosphatase | H2O + 0.3 H+ + SUCROSE-6P -> 0.7 Pi + Sucrose + 0.3 aPi | cytoplasm | 3.1.3.24 | Glyma.10G086600 or Glyma.20G070500 or Glyma.10G120100 | -

Genes: Glyma.10G210700, Glyma.03G046100, Glyma.20G179900, Glyma.20G018000, Glyma.03G042000, Glyma.05G237000, Glyma.12G133100, Glyma.06G118100, Glyma.09G113700, Glyma.06G001900, Glyma.U041600, Glyma.10G114200, Glyma.08G308600, Glyma.06G323700, Glyma.14G029100, Glyma.18G108100, Glyma.10G086600, Glyma.20G070500, Glyma.10G120100